4_gapfilling_aucome (AuReMe/MeneVal): L-proline degradation I
Organism: an organism or community that the file does not name
3 reactions and 1 gene.

1. RXN-14903
   an electron-transfer quinone + L-proline → an electron-transfer quinol + H+ + (S)-1-pyrroline-5-carboxylate  (cytosol)
   Genes: c1151

2. L-glutamate 5-semialdehyde dehydratase (spontaneous) (SPONTPRO-RXN)
   H+ + H2O + (S)-1-pyrroline-5-carboxylate ⇌ L-glutamate-5-semialdehyde  (cytosol)

3. L-Glutamate 5-semialdehyde:NAD+ oxidoreductase (RXN-14116)
   L-glutamate-5-semialdehyde + H2O + NAD+ → L-glutamate + NADH + 2 H+  (cytosol)
   Genes: c1151